De Novo Triacylglycerol Biosynthesis TG(16:1(9Z)/20:4(8Z,11Z,14Z,17Z)/20:3(8Z,11Z,14Z)) (SMP0032912, PW033814)

Organism: Homo sapiens
Category: Metabolite Pathway / Metabolic

Description
A triglyceride (TG, triacylglycerol, TAG, or triacylglyceride) is an ester derived from glycerol and three fatty acids. Triglycerides are the main constituents of body fat in humans and other animals, as well as vegetable fat. They are also present in the blood to enable the bidirectional transference of adipose fat and blood glucose from the liver, and are a major component of human skin oils. (Wikipedia) De novo biosynthesis of triglycerides is also known as the phosphatidic acid pathway, and it is mainly associated with the liver and adipose tissue. All membrane-localized enzymes are coloured dark green in the image. First, dihydroxyacetone phosphate (or glycerone phosphate) from glycolysis is used by the cytosolic enzyme glycerol-3-phosphate dehydrogenase [NAD(+)] to synthesize sn-glycerol 3-phosphate. Second, the mitochondrial outer membrane enzyme glycerol-3-phosphate acyltransferase esterifies an acyl-group to the sn-1 position of sn-glycerol 3-phosphate to form 1-acyl-sn-glycerol 3-phosphate (lysophosphatidic acid or LPA). The next three steps are localized to the endoplasmic reticulum membrane. The enzyme 1-acyl-sn-glycerol-3-phosphate acyltransferase converts LPA into phosphatidic acid (1,2-diacyl-sn-glycerol 3-phosphate) by esterifying an acyl-group to the sn-2 position of the glycerol backbone. Next, magnesium-dependent phosphatidate phosphatase catalyzes the conversion of phosphatidic acid into diacylglycerol. Last, the enzyme diacylglycerol O-acyltransferase synthesizes triacylglycerol from diacylglycerol and a fatty acyl-CoA.

Reactions
1. NADH + Dihydroxyacetone phosphate + Hydrogen Ion => NAD + Glycerol 3-phosphate; catalysed by Glycerol-3-phosphate dehydrogenase [NAD(+)], cytoplasmic (GPD1)
2. Palmitoleyl-CoA + Glycerol 3-phosphate => Coenzyme A + LPA(16:1(9Z)/0:0); catalysed by Glycerol-3-phosphate acyltransferase 1, mitochondrial (GPAM)
3. LPA(16:1(9Z)/0:0) + Eicosatetraenoyl-CoA => Coenzyme A + PA(16:1(9Z)/20:4(8Z,11Z,14Z,17Z)); catalysed by 1-acyl-sn-glycerol-3-phosphate acyltransferase alpha (AGPAT1)
4. Water + PA(16:1(9Z)/20:4(8Z,11Z,14Z,17Z)) => DG(16:1(9Z)/20:4(8Z,11Z,14Z,17Z)/0:0) + Phosphate; catalysed by Phosphatidate phosphatase LPIN1 (LPIN1)
5. Dihomo-gamma-Linolenoyl-CoA + DG(16:1(9Z)/20:4(8Z,11Z,14Z,17Z)/0:0) => Coenzyme A + TG(16:1(9Z)/20:4(8Z,11Z,14Z,17Z)/20:3(8Z,11Z,14Z)); catalysed by Diacylglycerol O-acyltransferase 1 (DGAT1)

Linked pathways
Glycolysis via Dihydroxyacetone phosphate

Proteins
Glycerol-3-phosphate acyltransferase 1, mitochondrial (GPAM, Q9HCL2); Glycerol-3-phosphate dehydrogenase [NAD(+)], cytoplasmic (GPD1, P21695); 1-acyl-sn-glycerol-3-phosphate acyltransferase alpha (AGPAT1, Q99943); Diacylglycerol O-acyltransferase 1 (DGAT1, O75907); Phosphatidate phosphatase LPIN1 (LPIN1, Q14693)

Metabolites
Coenzyme A; DG(16:1(9Z)/20:4(8Z,11Z,14Z,17Z)/0:0); Dihomo-gamma-Linolenoyl-CoA; Dihydroxyacetone phosphate; Eicosatetraenoyl-CoA; Glycerol 3-phosphate; Hydrogen Ion; LPA(16:1(9Z)/0:0); NAD; NADH; PA(16:1(9Z)/20:4(8Z,11Z,14Z,17Z)); Palmitoleyl-CoA; Phosphate; TG(16:1(9Z)/20:4(8Z,11Z,14Z,17Z)/20:3(8Z,11Z,14Z)); Water

References
PMID 18238778, PMID 21873652, PMID 16214399, PMID 8944226, PMID 24549054, PMID 7772607, PMID 14702039, PMID 17974005